Glycolysis/gluconeogenesis in Arcobacter butzleri JV22
Subsystem of AGORA2 Arcobacter butzleri JV22, a genome-scale metabolic model of Arcobacter butzleri JV22, version 2.01. It holds 20 reactions and 19 genes.

1. alcohol dehydrogenase (ethanol) (ALCD2x), EC 1.1.1.1, 1.1.1.71
   Ethanol + NAD+ <-> Acetaldehyde + H+ + NADH  (cytosol)
   Genes: HMPREF9401_RS08960
   Rhea 25293; KEGG R00754; MetaNetX MNXR95725

2. Aldehyde Dehydrogenase (Acetaldehyde, NAD) (ALDD2x), EC 1.2.1.3, 1.2.1.5
   Acetaldehyde + H2O + NAD+ -> Acetate + 2 H+ + NADH  (cytosol)
   Genes: HMPREF9401_RS06975
   Rhea 25297; KEGG R00710; MetaNetX MNXR95749

3. Acetyl Coenzyme A Synthetase (ACS), EC 6.2.1.1
   Acetate + ATP + CoA -> Acetyl-CoA + AMP + Diphosphate  (cytosol)
   Genes: HMPREF9401_RS11060
   Rhea 23179; KEGG R00235; MetaNetX MNXR95413

4. pyruvate dehydrogenase (dihydrolipoamide) reversible (PDHbr), EC 2.3.1.12
   S-Acetyldihydrolipoamide + CoA <-> Acetyl-CoA + dihydrolipoamide  (cytosol)
   Genes: HMPREF9401_RS03355
   MetaNetX MNXR55828

5. pyruvate dehydrogenase (dihydrolipoamide dehydrogenase) (PDHc), EC 1.8.1.4
   dihydrolipoamide + NAD+ -> H+ + lipoamide + NADH  (cytosol)
   Genes: HMPREF9401_RS03360
   MetaNetX MNXR55548

6. Enolase (ENO), EC 4.2.1.11
   D-Glycerate 2-phosphate <-> H2O + Phosphoenolpyruvate  (cytosol)
   Genes: 888827.3.2098_3.peg
   Rhea 10167; KEGG R00658; MetaNetX MNXR97932

7. Pyruvate Kinase (PYK), EC 2.7.1.40
   ADP + H+ + Phosphoenolpyruvate -> ATP + Pyruvate  (cytosol)
   Genes: 888827.3.1545_36.peg
   Rhea 18160; KEGG R00200; MetaNetX MNXR103371

8. Fructose-Bisphosphate Aldolase (FBA), EC 4.1.2.13
   D-Fructose 1,6-bisphosphate <-> Dihydroxyacetone phosphate + Glyceraldehyde 3-phosphate  (cytosol)
   Genes: 888827.3.1666_5.peg
   Rhea 14732; KEGG R01068; MetaNetX MNXR99459

9. Triose-Phosphate Isomerase (TPI), EC 5.3.1.1
   Dihydroxyacetone phosphate <-> Glyceraldehyde 3-phosphate  (cytosol)
   Genes: 888827.3.1988_45.peg
   KEGG R01015; MetaNetX MNXR104918

10. glyceraldehyde-3-phosphate dehydrogenase (NADP+) irreversible (D_GLY3PRi)
   Glyceraldehyde 3-phosphate + H2O + NADP+ -> 3-Phospho-D-glycerate + 2 H+ + NADPH  (cytosol)
   Genes: HMPREF9401_RS09815

11. Phosphoglycerate Kinase (PGK), EC 2.7.2.3
   3-Phospho-D-glycerate + ATP <-> 3-Phospho-D-glyceroyl phosphate + ADP  (cytosol)
   Genes: 888827.3.1987_30.peg
   Rhea 14804; KEGG R01512; MetaNetX MNXR102538

12. Glyceraldehyde-3-Phosphate Dehydrogenase (GAPD), EC 1.2.1.12, 1.2.1.59
   Glyceraldehyde 3-phosphate + NAD+ + phosphate <-> 3-Phospho-D-glyceroyl phosphate + H+ + NADH  (cytosol)
   Genes: 888827.3.1414_11.peg
   Rhea 10303; KEGG R01061; MetaNetX MNXR100040

13. D-Glyceraldehyde-3-phosphate:NADP+ oxidoreductase(phosphorylating) (GAPD_NADP), EC 1.2.1.13, 1.2.1.59
   Glyceraldehyde 3-phosphate + NADP+ + phosphate <-> 3-Phospho-D-glyceroyl phosphate + H+ + NADPH  (cytosol)
   Genes: 888827.3.2001_12.peg
   MetaNetX MNXR50925

14. Phosphoglycerate Mutase (PGM), EC 5.4.2.1, 5.4.2.11, 5.4.2.12
   D-Glycerate 2-phosphate <-> 3-Phospho-D-glycerate  (cytosol)
   Genes: 888827.3.2232_34.peg
   Rhea 15904; KEGG R01518; MetaNetX MNXR102547

15. Fructose-Bisphosphatase (FBP), EC 3.1.3.11
   D-Fructose 1,6-bisphosphate + H2O -> D-Fructose 6-phosphate + phosphate  (cytosol)
   Genes: 888827.3.826_8.peg
   MetaNetX MNXR99465

16. beta-D-Glucose 6-phosphate ketol-isomerase (G6PI3), EC 5.3.1.9
   beta-D-glucose 6-phosphate <-> D-Fructose 6-phosphate  (cytosol)
   Genes: HMPREF9401_RS09115
   MetaNetX MNXR82946

17. Glucose-6-Phosphate Isomerase (PGI), EC 5.3.1.9
   D-Glucose 6-phosphate <-> D-Fructose 6-phosphate  (cytosol)
   Genes: 888827.3.1218_27.peg
   MetaNetX MNXR102535

18. Phosphoglucomutase (PGMT), EC 5.4.2.2, 5.4.2.5, 5.4.2.8
   D-Glucose 1-phosphate <-> D-Glucose 6-phosphate  (cytosol)
   Genes: HMPREF9401_RS04550 or HMPREF9401_RS09125
   KEGG R08639; MetaNetX MNXR102548

19. alpha-D-Glucose 6-phosphate ketol-isomerase (G6PI), EC 5.3.1.9
   D-Glucose 6-phosphate <-> beta-D-glucose 6-phosphate  (cytosol)
   Genes: HMPREF9401_RS09115
   MetaNetX MNXR69084

20. D-Glyceraldehyde:NAD+ Oxidoreductase Ec:1.2.1.3 (r0392)
   D-Glyceraldehyde + H2O + NAD+ <-> D-glycerate + 2 H+ + NADH  (cytosol)
   Genes: HMPREF9401_RS06975
   MetaNetX MNXR2740